A KEGG organism pathway
Organism: Bifidobacterium animalis subsp. lactis ATCC 27673 (Prokaryotes > Bacteria > Actinomycetota > Bifidobacterium)
Derived from the reference map by orthology, which does not show that the pathway is active here.

Reactions
- Ammonia => L-Glutamine. ATP + L-Glutamate + Ammonia <=> ADP + Orthophosphate + L-Glutamine (R00253, EC 6.3.1.2). Catalysed by glutamine synthetase: BLAC_03565, BLAC_06145.
- L-Glutamate <=> Ammonia. L-Glutamate + NADP+ + H2O <=> 2-Oxoglutarate + Ammonia + NADPH + H+ (R00248, EC 1.4.1.13, 1.4.1.4). Catalysed by glutamate dehydrogenase (NADP+): BLAC_00050; glutamate synthase (NADPH) large chain: BLAC_04535; glutamate synthase (NADPH) small chain: gltD (BLAC_04530).
- L-Glutamine => L-Glutamate. 2 L-Glutamate + NADP+ <=> L-Glutamine + 2-Oxoglutarate + NADPH + H+ (R00114, EC 1.4.1.13). Catalysed by glutamate synthase (NADPH) large chain: BLAC_04535; glutamate synthase (NADPH) small chain: gltD.
- CO2 => HCO3-. HCO3- + H+ <=> CO2 + H2O (R10092, EC 4.2.1.1). Catalysed by carbonic anhydrase: BLAC_00235.

The pathway described above: Nitrogen metabolism - Bifidobacterium animalis subsp. lactis ATCC 27673
KEGG pathway banl00910
Class: Metabolism > Energy metabolism
